Ramlibacter (asaldivar93/cobra): Reactions with no subsystem (part 3 of 6)
Organism: an organism or community that the file does not name
1116 reactions and 2565 genes.

reaction | equation | compartment | EC | gene rule | PMID
_RXN_7744_Raer | Citraconate + H2O <=> D-erythro-3-Methylmalate | cytosol | - | G-9233 or G-9232 or G-10404 or G-10403 | -
_RXN_7745_Raer | D-erythro-3-Methylmalate + NAD+ => 2-Oxobutanoate + CO2 + NADH | cytosol | - | G-9234 or G-10405 | -
_HYDROXYPYRUVATE_REDUCTASE_RXN_Raer | Hydroxypyruvate + NADH + PROTON cy <=> (R)-Glycerate + NAD+ | cytosol | - | G-2881 or G-3341 or HS06275 or AT1G12550 or AT1G79870 | -
_GKI_RXN_Raer | (R)-Glycerate + ATP => PROTON cy + D-Glycerate 2-phosphate + ADP | cytosol | - | G-80400 or G-3281 or G-11773 or G6283 or EG11175 | -
_GLYCERATE_DEHYDROGENASE_RXN_Raer | PROTON cy + Hydroxypyruvate + NADH <=> (R)-Glycerate + NAD+ | cytosol | - | AT1G68010 | -
_GLY3KIN_RXN_Raer | (R)-Glycerate + ATP => PROTON cy + 3-Phospho-D-glycerate + ADP | cytosol | - | AT1G80380 | - Closed in the default model.
_BM_Intracellular_Metabolites_Raer | 1e-06 D-Ribose 5-phosphate + 1e-06 1,6-di-O-phosphono-beta-D-fructofuranose + 3e-06 Beta-D-Fructose 6-phosphate + 3e-06 Glyceraldehyde 3-phosphate + 1.5e-07 6-Phospho-D-gluconate + 3e-09 2-Dehydro-3-deoxy-D-gluconate 6-phosphate + 6e-06 3-Phospho-D-glycerate + 5e-06 Phosphoenolpyruvate + 1.5e-05 Pyruvate + 1e-07 Acetyl-CoA + 2e-06 Succinate + 4e-06 L-Malate + 1e-06 Fumarate + 1e-06 Citrate + 1e-06 (R)-Glycerate + 2.9e-05 Diphosphate => Intracellular_Metabolites | cytosol | - | - | -
_DIAMINOPIMELATE_DEHYDROGENASE_RXN_Raer | (2S)-2-amino-6-oxoheptanedioic acid + Ammonia + NADPH + PROTON cy <=> Meso-2,6-Diaminoheptanedioate + NADP+ + H2O | cytosol | - | G-5087 or G-5101 | -
_UDP_NACMURALGLDAPLIG_RXN_Raer | OJZCATPXPWFLHF-HPUCEMLMSA-N + Meso-2,6-Diaminoheptanedioate + ATP <=> PROTON cy + UDP-N-acetylmuramoyl-L-alanyl-D-gamma-glutamyl-meso-2,6-diaminopimelate + Phosphate + ADP | cytosol | - | G185E-6366 or EG10621 | -
_RXN_4821_Raer | PROTON cy + (2S)-2,3,4,5-tetrahydropyridine-2,6-dicarboxylate + H2O => (2S)-2-amino-6-oxoheptanedioic acid | cytosol | - | - | -
_4_HYDROXYBUTYRATE_DEHYDROGENASE_RXN_Raer | Succinic semialdehyde + NADH + PROTON cy => Gamma-hydroxybutyrate + NAD+ | cytosol | - | G-10251 or G-10272 or EG11847 | -
_RXN_7746_Raer | PROTON cy + (2S)-2-methyl-3-oxobutanedioic acid => 2-Oxobutanoate + CO2 | cytosol | - | - | -
_2_OXOBUTYRATE_SYNTHASE_RXN_Raer | CO2 + Propanoyl-CoA + PROTON cy + 2 Reduced ferredoxin => 2-Oxobutanoate + CoA + 2 Oxidized ferredoxin | cytosol | - | G-9244 | -
_2139_RXN_Raer | N2-Acetyl-L-ornithine + Carbamoyl phosphate <=> PROTON cy + (2S)-2-(acetylamino)-5-[(aminocarbonyl)amino]pentanoic acid + Phosphate | cytosol | - | G-9346 | -
_RXN_7933_Raer | (2S)-2-(acetylamino)-5-[(aminocarbonyl)amino]pentanoic acid + H2O => L-Citrulline + Acetate | cytosol | - | G-9347 | -
_R322_RXN_Raer | Precorrin 5 + (S)-S-adenosyl-L-methionine + H2O <=> Acetate + S-Adenosyl-L-homocysteine + Precorrin 6A + 2 PROTON cy | cytosol | - | G-499 | -
_RXN_9229_Raer | (S)-S-adenosyl-L-methionine + 2-heptaprenyl-3-methyl-5-hydroxy-6-methoxy-1,4-benzoquinol <=> PROTON cy + 2-[(2E,6E,10E,14E,18E,22E)-3,7,11,15,19,23,27-heptamethyloctacosa-2,6,10,14,18,22,26-heptaen-1-yl]-5,6-dimethoxy-3-methylbenzene-1,4-diol + S-Adenosyl-L-homocysteine | cytosol | - | - | -
_RXN_9227_Raer | (S)-S-adenosyl-L-methionine + 2-[(2E,6E,10E,14E,18E,22E)-3,7,11,15,19,23,27-heptamethyloctacosa-2,6,10,14,18,22,26-heptaen-1-yl]-6-methoxybenzene-1,4-diol <=> PROTON cy + 2-methoxy-3-methyl-6-all-trans-heptaprenyl-1,4-benzoquinol + S-Adenosyl-L-homocysteine | cytosol | - | - | -
_RXN_9225_Raer | (S)-S-adenosyl-L-methionine + 2-heptaprenyl-6-hydroxyphenol <=> PROTON cy + 2-[(2E,6E,10E,14E,18E,22E)-3,7,11,15,19,23,27-heptamethyloctacosa-2,6,10,14,18,22,26-heptaen-1-yl]-6-methoxyphenol + S-Adenosyl-L-homocysteine | cytosol | - | - | -
_RXN_9242_Raer | (S)-S-adenosyl-L-methionine + 2-methoxy-6-[(2E,6E,10E,14E,18E,22E,26E,30E)-3,7,11,15,19,23,27,31,35-nonamethylhexatriaconta-2,6,10,14,18,22,26,30,34-nonaen-1-yl]benzene-1,4-diol <=> PROTON cy + 2-methoxy-3-methyl-6-all-trans-nonaprenyl-1,4-benzoquinol + S-Adenosyl-L-homocysteine | cytosol | - | - | -
_21164_RXN_Raer | (S)-S-adenosyl-L-methionine + 3-demethylubiquinol-9 <=> PROTON cy + 2,3-dimethoxy-5-methyl-6-[(2E,6E,10E,14E,18E,22E,26E,30E)-3,7,11,15,19,23,27,31,35-nonamethylhexatriaconta-2,6,10,14,18,22,26,30,34-nonaen-1-yl]benzene-1,4-diol + S-Adenosyl-L-homocysteine | cytosol | - | G-10586 | -
_RXN_9240_Raer | (S)-S-adenosyl-L-methionine + 2-nonaprenyl-6-hydroxyphenol <=> PROTON cy + 2-methoxy-6-(all-trans-nonaprenyl)phenol + S-Adenosyl-L-homocysteine | cytosol | - | - | -
_RXN_9237_Raer | (S)-S-adenosyl-L-methionine + 2-decaprenyl-5-hydroxy-6-methoxy-3-methyl-1,4-benzoquinol <=> PROTON cy + Q10h2 + S-Adenosyl-L-homocysteine | cytosol | - | HS05632 or G-55027 | -
_RXN_9235_Raer | (S)-S-adenosyl-L-methionine + 2-[(2E,6E,10E,14E,18E,22E,26E,30E,34E)-3,7,11,15,19,23,27,31,35,39-decamethyltetraconta-2,6,10,14,18,22,26,30,34,38-decaen-1-yl]-6-methoxybenzene-1,4-diol <=> PROTON cy + 2-decaprenyl-6-methoxy-3-methyl-1,4-benzoquinol + S-Adenosyl-L-homocysteine | cytosol | - | HS03347 or G-55028 | -
_RXN_9233_Raer | (S)-S-adenosyl-L-methionine + 2-decaprenyl-6-hydroxyphenol <=> PROTON cy + 2-[(2E,6E,10E,14E,18E,22E,26E,30E,34E)-3,7,11,15,19,23,27,31,35,39-decamethyltetraconta-2,6,10,14,18,22,26,30,34,38-decaen-1-yl]-6-methoxyphenol + S-Adenosyl-L-homocysteine | cytosol | - | G-55027 | -
_RXN_11475_Raer | (S)-S-adenosyl-L-methionine + Malonyl-[acyl-carrier protein] <=> Malonyl-[acp] methyl ester + S-Adenosyl-L-homocysteine | cytosol | - | EG10119 | -
_2_OCTAPRENYL_6_OHPHENOL_METHY_RXN_Raer | (S)-S-adenosyl-L-methionine + 2-Octaprenyl-6-hydroxyphenol <=> PROTON cy + 2-Octaprenyl-6-methoxyphenol + S-Adenosyl-L-homocysteine | cytosol | - | EG11143 | -
_2_OCTAPRENYL_6_METHOXYPHENOL_HYDROX_RXN_Raer | 2-Octaprenyl-6-methoxyphenol + O2 + NADPH + PROTON cy => 2-Octaprenyl-6-methoxy-1,4-benzoquinol + H2O + NADP+ | cytosol | - | G-55024 or EG11324 | -
_2_OCTAPRENYL_METHOXY_BENZOQ_METH_RXN_Raer | (S)-S-adenosyl-L-methionine + 2-Octaprenyl-6-methoxy-1,4-benzoquinol <=> PROTON cy + S-Adenosyl-L-homocysteine + 2-Octaprenyl-3-methyl-6-methoxy- 1,4-benzoquinol | cytosol | - | EG11473 | -
_DHHB_METHYLTRANSFER_RXN_Raer | (S)-S-adenosyl-L-methionine + 2-Octaprenyl-3-methyl-5-hydroxy-6-methoxy-1,4-benzoquinol <=> PROTON cy + Ubiquinol-8 + S-Adenosyl-L-homocysteine | cytosol | - | EG11143 | -
_RXN_13826_Raer | (S)-S-adenosyl-L-methionine + NNXVOJHDIACVHI-DLNMIVMTSA-H <=> Precorrin 8 + S-Adenosyl-L-homocysteine + 2 PROTON cy | cytosol | - | G-489 | -
_RXN_13824_Raer | (S)-S-adenosyl-L-methionine + Precorrin 6B + PROTON cy <=> NNXVOJHDIACVHI-DLNMIVMTSA-H + S-Adenosyl-L-homocysteine + CO2 | cytosol | - | G-489 | -
_RXN_8675_Raer | (S)-S-adenosyl-L-methionine + 3,3',3'',3'''-[(12S,13S)-3,8,13,17-tetrakis(carboxymethyl)-13-methyl-5,10,12,13,20,24-hexahydroporphyrin-2,7,12,18-tetrayl]tetrapropanoic acid <=> S-Adenosyl-L-homocysteine + Dihydrosirohydrochlorin | cytosol | - | G-508 or STM3477 or G-9411 or G3O-32035 or EG10188 | -
_211133_RXN_Raer | (S)-S-adenosyl-L-methionine + Precorrin 4 <=> Precorrin 5 + S-Adenosyl-L-homocysteine + PROTON cy | cytosol | - | G-498 | -
_211131_RXN_Raer | (S)-S-adenosyl-L-methionine + Precorrin 3B <=> 2 PROTON cy + Precorrin 4 + S-Adenosyl-L-homocysteine | cytosol | - | G-497 | -
_211130_RXN_Raer | (S)-S-adenosyl-L-methionine + Dihydrosirohydrochlorin <=> PROTON cy + S-Adenosyl-L-homocysteine + Precorrin 3 A | cytosol | - | G-509 | -
_UROPORIIIMETHYLTRANSA_RXN_Raer | (S)-S-adenosyl-L-methionine + Uroporphyrinogen III <=> PROTON cy + S-Adenosyl-L-homocysteine + 3,3',3'',3'''-[(12S,13S)-3,8,13,17-tetrakis(carboxymethyl)-13-methyl-5,10,12,13,20,24-hexahydroporphyrin-2,7,12,18-tetrayl]tetrapropanoic acid | cytosol | - | G-508 or G-9411 or STM3477 or G3O-32035 or EG10188 | -
_RXN1G_2527_Raer | (S)-S-adenosyl-L-methionine + a cis,cis-delta19-37-C56:2-[acp] + H2O <=> a cis-delta19-37-hydroxy-38-methyl-C57:1-[acp] + S-Adenosyl-L-homocysteine + PROTON cy | cytosol | - | G185E-4785 | -
_RXN_15342_Raer | (S)-S-adenosyl-L-methionine + a trans-delta18-37-hydroxy-20,38-dimethyl-C58:1-[acp] <=> a trans-delta18-37-methoxy-20,38-dimethyl-C58:1-[acp] + S-Adenosyl-L-homocysteine + PROTON cy | cytosol | - | G185E-4786 | -
_RXN_15340_Raer | (S)-S-adenosyl-L-methionine + a cis-delta19-37-hydroxy-38-methyl-C57:1-[acp] <=> a cis-delta19-37-methoxy-38-methyl-C57:1-[acp] + S-Adenosyl-L-homocysteine + PROTON cy | cytosol | - | G185E-4786 | -
_RXN1G_3660_Raer | (S)-S-adenosyl-L-methionine + a cis-delta21-39-hydroxy-40-methyl-C59:1-[acp] <=> a trans-delta20-39-hydroxy-40-methyl-C60:1-[acp] + S-Adenosyl-L-homocysteine + PROTON cy | cytosol | - | G185E-4788 | -
_RXN1G_3641_Raer | (S)-S-adenosyl-L-methionine + a cis-delta21-39-oxo-40-methyl-C59:1-[acp] <=> a cis-keto-C60-meroacyl-[acp] + S-Adenosyl-L-homocysteine + PROTON cy | cytosol | - | G185E-4787 | -
_RXN1G_3613_Raer | (S)-S-adenosyl-L-methionine + a cis,cis-delta21,39-C58:2-[acp] + H2O <=> a cis-delta21-39-hydroxy-40-methyl-C59:1-[acp] + S-Adenosyl-L-homocysteine + PROTON cy | cytosol | - | G185E-4785 | -
_RXN1G_3256_Raer | (S)-S-adenosyl-L-methionine + a trans-delta18-37-methoxy-20,38-dimethyl-C58:1-[acp] <=> a trans-methoxy-C60-meroacyl-[acp] + S-Adenosyl-L-homocysteine + PROTON cy | cytosol | - | G185E-4635 | -
_RXN1G_3232_Raer | (S)-S-adenosyl-L-methionine + a cis-delta19-37-hydroxy-38-methyl-C57:1-[acp] <=> a trans-delta18-37-hydroxy-20,38-dimethyl-C58:1-[acp] + S-Adenosyl-L-homocysteine + PROTON cy | cytosol | - | G185E-4788 | -
_RXN1G_2544_Raer | (S)-S-adenosyl-L-methionine + a cis-delta19-37-methoxy-38-methyl-C57:1-[acp] <=> a cis-methoxy-C59-meroacyl-[acp] + S-Adenosyl-L-homocysteine + PROTON cy | cytosol | - | G185E-4787 | -
_RXN1G_45_Raer | 2 (S)-S-adenosyl-L-methionine + a cis,cis-delta19,31-C50:2-[acp] <=> 2 S-Adenosyl-L-homocysteine + 2 PROTON cy + a C52-alpha-meroacyl-[acp] | cytosol | - | G185E-4787 or G185E-4597 | -
_RXN_7605_Raer | (S)-S-adenosyl-L-methionine + Demethylated-methyl-acceptors <=> S-Adenosyl-L-homocysteine + Methylated-methyl-acceptors + PROTON cy | cytosol | - | - | -
_ADENOSYLHOMOCYSTEINASE_RXN_Raer | S-Adenosyl-L-homocysteine + H2O <=> L-Homocysteine + Adenosine | cytosol | - | G-6562 or HS02273 | -
_HOMOCYSMET_RXN_Raer | 5 Methyltetrahydropteroyltri L glutamate + L-Homocysteine => Tetrahydropteroyltri L glutamate + L-Methionine | cytosol | - | YER091C or G-7121 or AT5G17920 or AT3G03780 or G-9131 or G18NG-10711 or G-11130 or EG10584 | -
_RXN_16165_Raer | formylmethionine tRNA + L-Methionine + ATP <=> L-methionyl-tRNAfmet + Diphosphate + AMP | cytosol | - | EG10586 | -
_METHIONINE__TRNA_LIGASE_RXN_Raer | TRNA(Met) + L-Methionine + ATP <=> L-Methionyl-tRNA (Met) + Diphosphate + AMP | cytosol | - | EG10586 | -
_S_ADENMETSYN_RXN_Raer | ATP + L-Methionine + H2O <=> (S)-S-adenosyl-L-methionine + Phosphate + Diphosphate | cytosol | - | YLR180W or YDR502C or AT1G02500 or G-6542 or G-9126 or G-10634 or G-11129 or HP0197 or HS07715 or HS09847 or HS00531 or EG10589 | -
_HEMN_RXN_Raer | Coproporphyrinogen III + 2 (S)-S-adenosyl-L-methionine => 2 CO2 + 2 5'-Deoxyadenosine + 2 L-Methionine + Protoporphyrinogen IX | cytosol | - | G-44425 or EG11836 | -
_RXN_15264_Raer | (S)-S-adenosyl-L-methionine + 3-[(1-carboxylatovinyl)oxy]benzoate + H2O <=> 3-{3-[(2R,3S,4R,5R)-5-(6-amino-9H-purin-9-yl)-3,4-dihydroxytetrahydrofuran-2-yl]propanoyl}benzoic acid + L-Methionine + Bicarbonate + PROTON cy | cytosol | - | G-17947 | -
_RXN_14910_Raer | 3-{3-[(2R,3S,4R,5R)-5-(6-amino-9H-purin-9-yl)-3,4-dihydroxytetrahydrofuran-2-yl]propanoyl}benzoic acid + H2O + PROTON cy => Futalosine + Ammonia | cytosol | - | G-17733 | -
_RXN_9780_Raer | Futalosine + H2O => De-hypoxanthine futalosine + Hypoxanthine | cytosol | - | G-10895 | -
_CARBPSYN_RXN_Raer | 2 ATP + L-Glutamine + Bicarbonate + H2O => 2 ADP + Carbamoyl phosphate + L-Glutamate + 2 PROTON cy + Phosphate | cytosol | - | EG10135 or EG10134 or YOR303W or YJR109C or YJL130C or BSU15510 or BSU15520 or HS01483 or G-297 or G-296 | -
_ASPCARBTRANS_RXN_Raer | 1-deoxy-1-(N6-lysino)-D-fructose + Carbamoyl phosphate <=> PROTON cy + N-Carbamoyl-L-aspartate + Phosphate | cytosol | - | G-209 or HS01483 or AT3G20330 or BSU15490 or YJL130C or EG10811 or EG10805 | -
_DIHYDROOROT_RXN_Raer | PROTON cy + N-Carbamoyl-L-aspartate <=> (S)-Dihydroorotate + H2O | cytosol | - | HS01483 or BSU15500 or YLR420W or EG10806 | -
_41177_RXN_Raer | (3E)-2-oxohex-3-enedioic acid + PROTON cy => (2Z)-2-hydroxypenta-2,4-dienoic acid + CO2 | cytosol | - | G-9773 or G-10165 or G-11252 or G-11545 or G-11246 | -
_27713_RXN_Raer | PROTON cy + 1-O-phosphono-alpha-D-mannopyranose + GTP <=> GDP-D-mannose + Diphosphate | cytosol | - | AT2G39770 or G-10182 or G-10184 or G-10181 or EG10161 | -
_GDPMANDEHYDRA_RXN_Raer | GDP-D-mannose => GDP-4-dehydro-6-deoxy-D-mannose + H2O | cytosol | - | AT3G51160 or G-9848 or G-9852 or G-10340 or G-10345 or G-43700 or EG11787 | -
_GDP_6_DEOXY_D_TALOSE_4_DEHYDROGENASE_RXN_Raer | GDP-4-dehydro-6-deoxy-D-mannose + NADH + PROTON cy <=> GDP-6-deoxy-D-talose + NAD+ | cytosol | - | G-10341 | -
_GDP_4_DEHYDRO_D_RHAMNOSE_REDUCTASE_RXN_Raer | GDP-4-dehydro-6-deoxy-D-mannose + NADH + PROTON cy <=> GDP-6-deoxy-D-mannose + NAD+ | cytosol | - | G-9851 or G-9853 | -
_RXN_8953_Raer | GDP-4-dehydro-6-deoxy-D-mannose + L-Glutamate <=> GDP-4-amino-4,6-dideoxy-alpha-D-mannose(1-) + 2-Oxoglutarate | cytosol | - | G-10346 | -
_GLUTAMATE_SYNTHASE_NADH_RXN_Raer | 2-Oxoglutarate + L-Glutamine + NADH + PROTON cy => 2 L-Glutamate + NAD+ | cytosol | - | YDL171C | -
_RXN_15003_Raer | L-Glutamate + LysW-C-Terminal-L-Glutamate + ATP => LysW-L-glutamate + ADP + Phosphate + PROTON cy | cytosol | - | G-17812 | -
_RXN_15005_Raer | LysW-L-glutamate + ATP => LysW-L-glutamate-5-phosphate + ADP | cytosol | - | G-17813 | -
_RXN_15006_Raer | LysW-L-glutamate-5-phosphate + NADPH + PROTON cy => LysW-L-glutamate 5-semialdehyde + NADP+ + Phosphate | cytosol | - | G-17814 | -
_OROTPDECARB_RXN_Raer | PROTON cy + Orotidine 5'-phosphate => CO2 + UMP | cytosol | - | AT3G54470 or BSU15550 or YEL021W or EG10809 | -
_RXN_12002_Raer | ATP + UMP <=> ADP + UDP | cytosol | - | HS08663 or AT5G26667 or YKL024C or EG11539 | -
_URIDINEKIN_RXN_Raer | Uridine + ATP <=> PROTON cy + UMP + ADP | cytosol | - | AT5G40870 or HS05429 or HS07003 or YNR012W or EG11701 | -
_RXN_9224_Raer | 2-[(2E,6E,10E,14E,18E,22E)-3,7,11,15,19,23,27-heptamethyloctacosa-2,6,10,14,18,22,26-heptaen-1-yl]phenol + O2 + NADPH + PROTON cy => 2-heptaprenyl-6-hydroxyphenol + H2O + NADP+ | cytosol | - | - | -
_RXN_9223_Raer | PROTON cy + 3-[(2E,6E,10E,14E,18E,22E)-3,7,11,15,19,23,27-heptamethyloctacosa-2,6,10,14,18,22,26-heptaen-1-yl]-4-hydroxybenzoic acid => 2-[(2E,6E,10E,14E,18E,22E)-3,7,11,15,19,23,27-heptamethyloctacosa-2,6,10,14,18,22,26-heptaen-1-yl]phenol + CO2 | cytosol | - | - | -
_RXN_9226_Raer | 2-[(2E,6E,10E,14E,18E,22E)-3,7,11,15,19,23,27-heptamethyloctacosa-2,6,10,14,18,22,26-heptaen-1-yl]-6-methoxyphenol + O2 + NADPH + PROTON cy => 2-[(2E,6E,10E,14E,18E,22E)-3,7,11,15,19,23,27-heptamethyloctacosa-2,6,10,14,18,22,26-heptaen-1-yl]-6-methoxybenzene-1,4-diol + H2O + NADP+ | cytosol | - | - | -
_RXN_9238_Raer | 3-nonaprenyl-4-hydroxybenzoic acid + PROTON cy => 2-[(2E,6E,10E,14E,18E,22E,26E,30E)-3,7,11,15,19,23,27,31,35-nonamethylhexatriaconta-2,6,10,14,18,22,26,30,34-nonaen-1-yl]phenol + CO2 | cytosol | - | - | -
_RXN_9239_Raer | 2-[(2E,6E,10E,14E,18E,22E,26E,30E)-3,7,11,15,19,23,27,31,35-nonamethylhexatriaconta-2,6,10,14,18,22,26,30,34-nonaen-1-yl]phenol + O2 + NADPH + PROTON cy => 2-nonaprenyl-6-hydroxyphenol + H2O + NADP+ | cytosol | - | G-55023 | -
_RXN_9241_Raer | 2-methoxy-6-(all-trans-nonaprenyl)phenol + O2 + NADPH + PROTON cy => 2-methoxy-6-[(2E,6E,10E,14E,18E,22E,26E,30E)-3,7,11,15,19,23,27,31,35-nonamethylhexatriaconta-2,6,10,14,18,22,26,30,34-nonaen-1-yl]benzene-1,4-diol + H2O + NADP+ | cytosol | - | G-55023 | -
_RXN_9232_Raer | 2-[(2E,6E,10E,14E,18E,22E,26E,30E,34E)-3,7,11,15,19,23,27,31,35,39-decamethyltetraconta-2,6,10,14,18,22,26,30,34,38-decaen-1-yl]phenol + O2 + NADPH + PROTON cy => 2-decaprenyl-6-hydroxyphenol + H2O + NADP+ | cytosol | - | G-55029 | -
_RXN_9231_Raer | PROTON cy + 3-Decaprenyl-4-hydroxybenzoate => 2-[(2E,6E,10E,14E,18E,22E,26E,30E,34E)-3,7,11,15,19,23,27,31,35,39-decamethyltetraconta-2,6,10,14,18,22,26,30,34,38-decaen-1-yl]phenol + CO2 | cytosol | - | G-55026 | -
_RXN_9234_Raer | 2-[(2E,6E,10E,14E,18E,22E,26E,30E,34E)-3,7,11,15,19,23,27,31,35,39-decamethyltetraconta-2,6,10,14,18,22,26,30,34,38-decaen-1-yl]-6-methoxyphenol + O2 + NADPH + PROTON cy => 2-[(2E,6E,10E,14E,18E,22E,26E,30E,34E)-3,7,11,15,19,23,27,31,35,39-decamethyltetraconta-2,6,10,14,18,22,26,30,34,38-decaen-1-yl]-6-methoxybenzene-1,4-diol + H2O + NADP+ | cytosol | - | G-55029 | -
_GLYRIBONUCSYN_RXN_Raer | 5-Phospho-beta-D-ribosylamine + ATP + Glycine <=> PROTON cy + ADP + Phosphate + N1-(5-Phospho-D-ribosyl)glycinamide | cytosol | - | YGL234W or HS08358 or EG10792 | -
_GARTRANSFORMYL2_RXN_Raer | N1-(5-Phospho-D-ribosyl)glycinamide + Formate + ATP => PROTON cy + N2-Formyl-N1-(5-phospho-D-ribosyl)glycinamide + ADP + Phosphate | cytosol | - | G-11184 or EG11809 | -
_H2PTERIDINEPYROPHOSPHOKIN_RXN_Raer | 6-hydroxymethyl dihydropterin + ATP <=> PROTON cy + 6-hydroxymethyl-dihydropterin pyrophosphate + AMP | cytosol | - | G-6819 or G-15929 or G-34502 or EG11374 | -
_H2PTEROATESYNTH_RXN_Raer | 6-hydroxymethyl-dihydropterin pyrophosphate + 4-Aminobenzoate => 4-{[(2-amino-4-oxo-3,4,7,8-tetrahydropteridin-6-yl)methyl]amino}benzoate + Diphosphate | cytosol | - | G-6819 or G-34502 or EG50011 | -
_SHIKIMATE_5_DEHYDROGENASE_RXN_Raer | PROTON cy + 3-Dehydroshikimate + NADPH => Shikimate + NADP+ | cytosol | - | G-282 or YDR127W or AT3G06350 or G-34510 or EG10077 | -
_SHIKIMATE_KINASE_RXN_Raer | Shikimate + ATP => PROTON cy + Shikimate 5-phosphate + ADP | cytosol | - | G-283 or YDR127W or AT2G21940 or AT4G39540 or G-34509 or EG10081 or EG10082 | -
_RXN_10081_Raer | (2Z,4Z)-3-methylhexa-2,4-dienedioic acid + PROTON cy => (2-methyl-5-oxo-2,5-dihydrofuran-2-yl)acetic acid | cytosol | - | G-11013 | -
_549914_RXN_Raer | (2-methyl-5-oxo-2,5-dihydrofuran-2-yl)acetic acid => (3-methyl-5-oxo-2,5-dihydrofuran-2-yl)acetic acid | cytosol | - | G-11216 | -
_RXN_10082_Raer | (3-methyl-5-oxo-2,5-dihydrofuran-2-yl)acetic acid => 4-Methyl-3-oxoadipate-enol-lactone | cytosol | - | G-11217 | -
_RXN_10083_Raer | 4-Methyl-3-oxoadipate-enol-lactone + H2O => 4-Methyl-3-oxoadipate + PROTON cy | cytosol | - | - | -
_RXN_10085_Raer | Succinyl-CoA + 4-Methyl-3-oxoadipate => Succinate + 4-methyl-3-ketoadipyl-CoA | cytosol | - | - | -
_RXN_10086_Raer | 4-methyl-3-ketoadipyl-CoA + CoA => (2S)-methylsuccinyl-CoA + Acetyl-CoA | cytosol | - | - | -
_RXN_8807_Raer | Succinate + Acetyl-CoA => Succinyl-CoA + Acetate | cytosol | - | G-10131 or G-10253 or G-15976 or G-17807 | -
_METHYLMALONYL_COA_MUT_RXN_Raer | Succinyl-CoA <=> (R)-Methylmalonyl-CoA | cytosol | - | G-9958 or G-9957 or G-10362 or G-10487 or G-10486 or G-15077 or G-15078 or HS07322 or EG11444 | -
_METHYLMALONYL_COA_EPIM_RXN_Raer | (R)-Methylmalonyl-CoA <=> (S)-Methylmalonyl-CoA | cytosol | - | G-9956 or G-10485 or G-15072 or HS13124 or G-43891 | -
_RXN0_268_Raer | Propanoyl-CoA + Succinate <=> CH3-CH2-COO(-) + Succinyl-CoA | cytosol | - | G-17807 or G7517 | -
_PROPIONATE__COA_LIGASE_RXN_Raer | CoA + CH3-CH2-COO(-) + ATP => Propanoyl-CoA + Diphosphate + AMP | cytosol | - | G-478 or G-10393 or G6200 or EG11448 | - Closed in the default model.
_PTAALT_RXN_Raer | Propanoyl-CoA + Phosphate <=> Propanoyl phosphate + CoA | cytosol | - | STM2047 or EG20173 | -
_PROPKIN_RXN_Raer | ADP + Propanoyl phosphate => ATP + CH3-CH2-COO(-) | cytosol | - | STM2057 or EG10027 or EG11172 | -
_PROPIONYL_COA_CARBOXY_RXN_Raer | ATP + Propanoyl-CoA + Bicarbonate => PROTON cy + (S)-Methylmalonyl-CoA + Phosphate + ADP | cytosol | - | G-6602 or G-6601 or G-10361 or G-10360 or G-10369 or G-10368 or G-10367 or G-10474 or G-10475 or G-10476 or G-12553 or G-15070 or G-15071 or HS03736 or HS10893 | -
_63210_RXN_Raer | UDP-N-acetylmuramoyl-L-alanyl-gamma-D-glutamyl-L-lysine + D-Alanyl-D-alanine + ATP <=> PROTON cy + UDP-N-acetylmuramoyl-L-alanyl-D-glutamyl-L-lysyl-D-alanyl-D-alanine + Phosphate + ADP | cytosol | - | G-9475 | -
_6327_RXN_Raer | OJZCATPXPWFLHF-HPUCEMLMSA-N + L-Lysine + ATP <=> PROTON cy + Phosphate + UDP-N-acetylmuramoyl-L-alanyl-gamma-D-glutamyl-L-lysine + ADP | cytosol | - | G-9473 or G-12446 | -
_DALADALALIG_RXN_Raer | ATP + 2 D-Alanine <=> ADP + D-Alanyl-D-alanine + PROTON cy + Phosphate | cytosol | - | G185E-7236 or G-11847 or EG10214 or EG10213 | -
_UDP_NACMURALGLDAPAALIG_RXN_Raer | UDP-N-acetylmuramoyl-L-alanyl-D-gamma-glutamyl-meso-2,6-diaminopimelate + D-Alanyl-D-alanine + ATP <=> PROTON cy + UDP-N-acetylmuramoyl-L-alanyl-D-glutamyl-meso-2,6-diaminopimeloyl-D-alanyl-D-alanine + Phosphate + ADP | cytosol | - | G185E-6365 or EG10622 | -
_PHOSNACMURPENTATRANS_RXN_Raer | UDP-N-acetylmuramoyl-L-alanyl-D-glutamyl-meso-2,6-diaminopimeloyl-D-alanyl-D-alanine + (2Z,6Z,10Z,14Z,18Z,22Z,26Z,30Z,34E,38E)-3,7,11,15,19,23,27,31,35,39,43-undecamethyltetratetraconta-2,6,10,14,18,22,26,30,34,38,42-undecaen-1-yl phosphate <=> Undecaprenyl-diphospho-N-acetylmuramoyl-L-alanyl-D-glutamyl-meso-2,6-diaminopimeloyl-D-alanyl-D-alanine + UMP | cytosol | - | EG10604 | -
_NACGLCTRANS_RXN_Raer | Undecaprenyl-diphospho-N-acetylmuramoyl-L-alanyl-D-glutamyl-meso-2,6-diaminopimeloyl-D-alanyl-D-alanine + UDP-N-acetyl-D-glucosamine <=> PROTON cy + C6 + UDP | cytosol | - | EG10623 | -
_RXN_11363_Raer | PROTON cy + 1-O-phosphonato-D-glycero-alpha-D-manno-heptopyranose + GTP <=> GDP-D-glycero-alpha-D-manno-heptose + Diphosphate | cytosol | - | G-11952 | -
_RXN_11364_Raer | D-Glycero-D-manno-heptose 7-phosphate + ATP <=> (5R)-5-[(1R)-1-hydroxy-2-(phosphonooxy)ethyl]-1-O-phosphono-alpha-D-lyxopyranose + ADP + PROTON cy | cytosol | - | G-11951 | -
_RXN_11365_Raer | (5R)-5-[(1R)-1-hydroxy-2-(phosphonooxy)ethyl]-1-O-phosphono-alpha-D-lyxopyranose + H2O => 1-O-phosphonato-D-glycero-alpha-D-manno-heptopyranose + Phosphate | cytosol | - | G-11950 | -
_RXN_8850_Raer | DUMP + 5,10-Methylenetetrahydrofolate + NADPH + PROTON cy => NADP+ + 5,6,7,8-Tetrahydrofolate + DTMP | cytosol | - | G-12103 or G-12110 or G-12111 or G185E-7003 | -
_DTMPKI_RXN_Raer | ATP + DTMP <=> ADP + DTDP | cytosol | - | G185E-7521 or AT5G59440 or HS09745 or YJR057W or EG12302 | -
_DTDPKIN_RXN_Raer | DTDP + ATP <=> DTTP + ADP | cytosol | - | HS04463 or HS00300 or G-12119 or AT4G09320 or YKL067W or EG10650 or EG10032 | -
_BM_DNA_Raer | 9.84175e-06 DATP + 9.84175e-06 DTTP + 1.12544e-05 DCTP + 1.17544e-05 DGTP => DNA | cytosol | - | - | -
_THYKI_RXN_Raer | Thymidine + ATP <=> PROTON cy + DTMP + ADP | cytosol | - | G-15530 or HS09420 or HS09657 or AT5G23070 or AT3G07800 or GJAJ-5254 or EG10994 | -
_41186_RXN_Raer | PROTON cy + L-2,4-Diaminobutanoate => 1,3-DIAMINOPROPANE + CO2 | cytosol | - | G-11912 or G-9 or G-12135 or G-58272 | -
_RXN_11565_Raer | L-Aspartate 4-semialdehyde + 1,3-DIAMINOPROPANE + NADPH + PROTON cy => (2S)-2-ammonio-4-[(3-ammoniopropyl)ammonio]butanoate + NADP+ + H2O | cytosol | - | G-12133 or G-55123 | -
_RXN_9380_Raer | PROTON cy + (2S)-2-ammonio-4-[(3-ammoniopropyl)ammonio]butanoate => 1,7-diamino-4-azaheptane + CO2 | cytosol | - | G-10629 or G-12134 or G-12136 | -
_RXN0_4022_Raer | 7-cyano-7-carbaguanine + 2 NADPH + 3 PROTON cy <=> 7-aminomethyl-7-deazaguanine + 2 NADP+ | cytosol | - | G7452 | -
_RXN0_1321_Raer | Guanine34-in-tRNAs + 7-aminomethyl-7-deazaguanine <=> a 7-aminomethyl-7-deazaguanine at position 34 of a tRNA containing GUN anticodon + Guanine | cytosol | - | G12WB-2962 or EG10996 | -
_RXN_12093_Raer | 7-deaza-7-carboxyguanine + Ammonia + ATP <=> PROTON cy + 7-cyano-7-carbaguanine + ADP + Phosphate + H2O | cytosol | - | BSU13720 or G6245 | -
_RXN0_6575_Raer | PROTON cy + 6-carboxy-5,6,7,8-tetrahydropterin => 7-deaza-7-carboxyguanine + Ammonia | cytosol | - | BSU13740 | -
_3_OCTAPRENYL_4_OHBENZOATE_DECARBOX_RXN_Raer | PROTON cy + 3-Octaprenyl-4-hydroxybenzoate => 2-Octaprenylphenol + CO2 | cytosol | - | G-44163 or EG11396 | -
_2_OCTAPRENYLPHENOL_HYDROX_RXN_Raer | 2-Octaprenylphenol + O2 + NADPH + PROTON cy => 2-Octaprenyl-6-hydroxyphenol + H2O + NADP+ | cytosol | - | G-55024 or EG11333 | -
_RXN_9789_Raer | Thi-S + ATP + PROTON cy <=> Adenylated-ThiS-Proteins + Diphosphate | cytosol | - | BSU11700 or EG11587 | -
_RXN_9788_Raer | Adenylated-ThiS-Proteins + 2 Reduced ferredoxin + Sulfurylated-ThiI => AMP + 2 Oxidized ferredoxin + Sulfur-Carrier-Proteins-ThiI + Thiocarboxyadenylated-ThiS-Proteins | cytosol | - | G6238 or EG11587 | -
_RXN_14382_Raer | L-Cysteine-Desulfurase-persulfide + Sulfur-Carrier-Proteins-ThiI => Cysteine-Desulfurase-L-cysteine + Sulfurylated-ThiI | cytosol | - | G7325 | -
_RXN0_308_Raer | L-Cysteine + Cysteine-Desulfurase-L-cysteine <=> L-Alanine + L-Cysteine-Desulfurase-persulfide | cytosol | - | HS01304 or BSU29590 or G-55020 or G7325 | -
_ALANINE__TRNA_LIGASE_RXN_Raer | TRNA(Ala) + L-Alanine + ATP <=> L-Alanyl-tRNA(Ala) + Diphosphate + AMP | cytosol | - | EG10034 | -
_ALANINE_AMINOTRANSFERASE_RXN_Raer | L-Glutamate + Pyruvate <=> 2-Oxoglutarate + L-Alanine | cytosol | - | G-9184 or AT1G70580 or AT1G23310 or G-15380 or HS09332 or HS09610 or G7242 or G7184 or G0-9281 | -
_GLUTAMATESYN_RXN_Raer | 2-Oxoglutarate + L-Glutamine + NADPH + PROTON cy => 2 L-Glutamate + NADP+ | cytosol | - | EG10403 or EG10404 or G-9964 or G-9965 or G-9961 or G-9960 or G-9959 | -
_GLUTAMINESYN_RXN_Raer | Ammonia + L-Glutamate + ATP => PROTON cy + L-Glutamine + ADP + Phosphate | cytosol | - | AT5G37600 or AT1G66200 or AT3G17820 or AT5G16570 or AT5G35630 or YPR035W or HS06066 or G-10006 or G-10248 or SYNPCC7942_2156 or SYNPCC7942_2296 or SYNPCC7942_0169 or G-14574 or EG10383 | -
_PRPPAMIDOTRANS_RXN_Raer | 5-Phospho-alpha-D-ribose 1-diphosphate + L-Glutamine + H2O => 5-Phospho-beta-D-ribosylamine + Diphosphate + L-Glutamate | cytosol | - | YMR300C or HS05157 or EG10794 | -
_L_GLN_FRUCT_6_P_AMINOTRANS_RXN_Raer | Beta-D-Fructose 6-phosphate + L-Glutamine <=> D-Glucosamine 6-phosphate + L-Glutamate | cytosol | - | G-10016 or HS09974 or G-10018 or G-12599 or G-12600 or G-14914 or AT3G24090 or G-58748 or EG10382 | -
_54210_RXN_Raer | D-Glucosamine 6-phosphate <=> D-Glucosamine 1-phosphate | cytosol | - | EG11553 or G-58750 or G-12601 | -
_231157_RXN_Raer | Acetyl-CoA + D-Glucosamine 1-phosphate <=> 1-(N-acetyl-alpha-D-glucosamine) phosphate + CoA + PROTON cy | cytosol | - | G-58749 or EG11198 | -
_NAG1P_URIDYLTRANS_RXN_Raer | UTP + 1-(N-acetyl-alpha-D-glucosamine) phosphate + PROTON cy <=> UDP-N-acetyl-D-glucosamine + Diphosphate | cytosol | - | YDL103C or G-10033 or G-14920 or AT2G35020 or G-58749 or EG11198 | -
_GLCNACPTRANS_RXN_Raer | UDP-N-acetyl-D-glucosamine + (2Z,6Z,10Z,14Z,18Z,22Z,26Z,30Z,34E,38E)-3,7,11,15,19,23,27,31,35,39,43-undecamethyltetratetraconta-2,6,10,14,18,22,26,30,34,38,42-undecaen-1-yl phosphate <=> Undecaprenyl diphospho N-acetyl-glucosamine + UMP | cytosol | - | BSU35530 or G-17611 or G-44667 or G-44679 or EG10840 | -
_TEICHOICSYN2_RXN_Raer | LFTYTUAZOPRMMI-ZYQOOJPVSA-L + Undecaprenyl diphospho N-acetyl-glucosamine <=> 2-acetamido-4-O-(2-acetamido-2-deoxy-beta-D-mannopyranosyl)-2-deoxy-1-O-{[({[(2Z,6Z,10Z,14Z,18Z,22Z,26Z,30Z,34E,38E)-3,7,11,15,19,23,27,31,35,39,43-undecamethyltetratetraconta-2,6,10,14,18,22,26,30,34,38,42-undecaen-1-yl]oxy}phosphinato)oxy]phosphinato}-alpha-D-glucopyranose + UDP + PROTON cy | cytosol | - | BSU35750 or G-44661 or G-44684 | -
_TEICHOICSYN3_RXN_Raer | 2-acetamido-4-O-(2-acetamido-2-deoxy-beta-D-mannopyranosyl)-2-deoxy-1-O-{[({[(2Z,6Z,10Z,14Z,18Z,22Z,26Z,30Z,34E,38E)-3,7,11,15,19,23,27,31,35,39,43-undecamethyltetratetraconta-2,6,10,14,18,22,26,30,34,38,42-undecaen-1-yl]oxy}phosphinato)oxy]phosphinato}-alpha-D-glucopyranose + CDPglycerol <=> PROTON cy + CPD-5802 + CMP | cytosol | - | BSU35760 or G-44662 or G-44683 | -
_TEICHOICSYN4_RXN_Raer | CPD-5802 + CDPglycerol <=> (Gro-P)n-Gro-P-ManNAc-GlcNAc-PP-undecaprenol + CMP | cytosol | - | BSU35720 or G-44663 | -
_TEICHOICSYN5_RXN_Raer | UDPglucose + (Gro-P)n-Gro-P-ManNAc-GlcNAc-PP-undecaprenol <=> Teichoic-P-Gro-Glc + UDP + PROTON cy | cytosol | - | BSU35730 | -
_MANNKIN_RXN_Raer | D-Mannose + ATP <=> D-mannopyranose 6-phosphate + ADP + PROTON cy | cytosol | - | G-9868 or EG11288 | -
_PHOSMANMUT_RXN_Raer | D-mannopyranose 6-phosphate <=> 1-O-phosphono-alpha-D-mannopyranose | cytosol | - | G-151 or G-10180 or AT2G45790 or G-43921 or EG10162 | -
_MANNPISOM_RXN_Raer | Beta-D-Fructose 6-phosphate <=> D-mannopyranose 6-phosphate | cytosol | - | G-10181 or G-10182 or G-58750 or EG10566 | -
_111292_RXN_Raer | 1,5-Anhydro-D-fructose + NADH + PROTON cy <=> (2R,3S,4R,5R)-2-(hydroxymethyl)oxane-3,4,5-triol + NAD+ | cytosol | - | G-12574 | -
_RXN_13064_Raer | (2R,3S,4R,5R)-2-(hydroxymethyl)oxane-3,4,5-triol + O2 + FADH2 => D-Mannose + FAD + H2O | cytosol | - | - | -
_RXN_13198_Raer | Propanal + NADH + PROTON cy => 1-Propanol + NAD+ | cytosol | - | STM2052 or G3O-32155 | -
_RXN_13615_Raer | Decanoyl CoA + ETF-Oxidized + PROTON cy => Trans-Dec-2-enoyl-CoA + ETF-Reduced | cytosol | - | G-15308 or HS04089 | -
_RXN_13616_Raer | Trans-Dec-2-enoyl-CoA + H2O => (S)-3-Hydroxydecanoyl-CoA | cytosol | - | G-15310 | -
_RXN_12490_Raer | (S)-3-Hydroxydecanoyl-CoA + NAD+ => 3-Oxodecanoyl-CoA + NADH + PROTON cy | cytosol | - | G-15310 | -
_RXN_13617_Raer | 3-Oxodecanoyl-CoA + CoA => Octanoyl-CoA (n-C8:0CoA) + Acetyl-CoA | cytosol | - | G-15309 | -
_RXN0_6512_Raer | 3-oxo-5,6-dehydrosuberyl-CoA + CoA <=> (E)-3,4-dehydroadipoyl-CoA + Acetyl-CoA | cytosol | - | G-12263 or HS00752 or YIL160C or G6718 | -
_RXN0_5055_Raer | Acetyl-CoA + a [carboxyl-carrier protein dimer]-N6-carboxybiotinyl-L-lysine <=> Malonyl-CoA + a [biotin carboxyl-carrier-protein dimer]-N6-biotinyl-L-lysine | cytosol | - | HS05598 or HS01211 or G185E-7559 or G185E-6463 or G-10369 or G-10368 or G-10367 or G-15073 or G-15074 or G-10474 or G-10475 or G-10476 or AT2G38040 or ATCG00500 or EG10217 or EG11647 | -
_RXN_10059_Raer | Lignoceroyl-ACPs + Malonyl-CoA + PROTON cy <=> 3-oxo-cerotoyl-ACPs + CoA + CO2 | cytosol | - | G185E-6762 | -
_RXN_10060_Raer | 3-oxo-cerotoyl-ACPs + NADPH + PROTON cy <=> R-3-hydroxycerotoyl-ACPs + NADP+ | cytosol | - | G185E-6762 | -
_RXN_10061_Raer | R-3-hydroxycerotoyl-ACPs <=> Trans-D2-hexacos-2-enoyl-ACPs + H2O | cytosol | - | G185E-6762 | -
_RXN_10062_Raer | Trans-D2-hexacos-2-enoyl-ACPs + NADH + PROTON cy <=> Cerotoyl-ACPs + NAD+ | cytosol | - | G185E-6762 | -
_RXN1G_536_Raer | Cerotoyl-ACPs + CoA <=> 3'-phosphoadenosine 5'-{3-[(3R)-3-hydroxy-2,2-dimethyl-4-oxo-4-{[3-({2-[(hexacosanoyl)sulfanyl]ethyl}amino)-3-oxopropyl]amino}butyl] dihydrogen diphosphate} + Acyl carrier protein | cytosol | - | G185E-6762 | -
_RXN_16629_Raer | Octadecenoyl-[acp] + Malonyl-[acyl-carrier protein] + PROTON cy <=> 11Z-3-oxo-icos-11-enoyl-ACPs + Acyl carrier protein + CO2 | cytosol | - | G-44012 | -
_RXN_16630_Raer | 11Z-3-oxo-icos-11-enoyl-ACPs + NADPH + PROTON cy <=> 3R-11Z-3-hydroxy-icos-11-enoyl-ACPs + NADP+ | cytosol | - | G-44013 | -
_RXN_16631_Raer | 3R-11Z-3-hydroxy-icos-11-enoyl-ACPs <=> 2E-11Z-icosa-2-11-dienoyl-ACPs + H2O | cytosol | - | G-44009 | -
_RXN_16632_Raer | 2E-11Z-icosa-2-11-dienoyl-ACPs + NADH + PROTON cy <=> 11Z-icos-11-enoyl-ACPs + NAD+ | cytosol | - | G-44014 | -
_RXN_16625_Raer | 7Z-hexadec-7-enoyl-ACPs + Malonyl-[acyl-carrier protein] + PROTON cy <=> 9Z-3-oxo-octadec-9-enoyl-ACPs + Acyl carrier protein + CO2 | cytosol | - | G-44012 | -
_RXN_16626_Raer | 9Z-3-oxo-octadec-9-enoyl-ACPs + NADPH + PROTON cy <=> 3R-9Z-3-hydroxy-octadec-9-enoyl-ACPs + NADP+ | cytosol | - | G-44013 | -
_RXN_16627_Raer | 3R-9Z-3-hydroxy-octadec-9-enoyl-ACPs <=> 2E-9Z-octadeca-2-9-dienoyl-ACPs + H2O | cytosol | - | G-44009 | -